SRR9205920.asm1 (Gibbons-Lab/2021_microbiome_course_data): Propanoate metabolism
Organism: an organism or community that the file does not name
5 reactions and 5 genes.
The model file names no subsystems; reactions are grouped by the subsystem or pathway that their identifiers have in BiGG, VMH, KEGG or MetaCyc, so a group may be only a fragment of its pathway.

1. Acetyl-CoA synthase (propionate) (ACS2), EC 6.2.1.17
   ATP + Coenzyme A + Propionate (n-C3:0) -> AMP + Propanoyl-CoA + Diphosphate  (cytosol)
   Genes: k141_187_10 or k141_89_33

2. PACPT_1
   Coenzyme A + Propionyladenylate <-> AMP + Propanoyl-CoA  (cytosol)
   Genes: k141_187_10 or k141_89_33

3. Propionyl-CoA carboxylase (PPCOAC), EC 6.4.1.3
   ATP + Bicarbonate + Propanoyl-CoA -> ADP + H+ + (S)-Methylmalonyl-CoA + Phosphate  (cytosol)
   Genes: k141_136_14 or k141_169_23 or (k141_136_13 and k141_136_14)

4. APAT_1
   ATP + Propionate (n-C3:0) <-> Propionyladenylate + Diphosphate  (cytosol)
   Genes: k141_187_10 or k141_89_33

5. (S)-Methylmalonate semialdehyde:NAD+ oxidoreductase (CoA-propanoylating) (MMTSAO), EC 1.2.1.27
   Coenzyme A + (S)-Methylmalonate semialdehyde + Nicotinamide adenine dinucleotide -> CO2 + Nicotinamide adenine dinucleotide - reduced + Propanoyl-CoA  (cytosol)